Cardiolipin Biosynthesis CL(20:4(5Z,8Z,11Z,14Z)/18:1(11Z)/22:6(4Z,7Z,10Z,13Z,16Z,19Z)/18:1(9Z)) (SMP0072073, PW073089)

Organism: Mus musculus
Category: Metabolic

Description:
Cardiolipin (CL) is an important component of the inner mitochondrial membrane where it constitutes about 20% of the total lipid composition. It is essential for the optimal function of numerous enzymes that are involved in mitochondrial energy metabolism (Wikipedia). Cardiolipin biosynthesis occurs mainly in the mitochondria, but there also exists an alternative synthesis route for CDP-diacylglycerol that takes place in the endoplasmic reticulum. This second route may supplement this pathway. All membrane-localized enzymes are coloured dark green in the image. First, dihydroxyacetone phosphate (or glycerone phosphate) from glycolysis is used by the cytosolic enzyme glycerol-3-phosphate dehydrogenase [NAD(+)] to synthesize sn-glycerol 3-phosphate. Second, the mitochondrial outer membrane enzyme glycerol-3-phosphate acyltransferase esterifies an acyl-group to the sn-1 position of sn-glycerol 3-phosphate to form 1-acyl-sn-glycerol 3-phosphate (lysophosphatidic acid or LPA). Third, the enzyme 1-acyl-sn-glycerol-3-phosphate acyltransferase converts LPA into phosphatidic acid (PA or 1,2-diacyl-sn-glycerol 3-phosphate) by esterifying an acyl-group to the sn-2 position of the glycerol backbone. PA is then transferred to the inner mitochondrial membrane to continue cardiolipin synthesis. Fourth, magnesium-dependent phosphatidate cytidylyltransferase catalyzes the conversion of PA into CDP-diacylglycerol. Fifth, CDP-diacylglycerol--glycerol-3-phosphate 3-phosphatidyltransferase synthesizes phosphatidylglycerophosphate (PGP). Sixth, phosphatidylglycerophosphatase and protein-tyrosine phosphatase dephosphorylates PGP to form phosphatidylglycerol (PG). Last, cardiolipin synthase catalyzes the synthesis of cardiolipin by transferring a phosphatidyl group from a second CDP-diacylglycerol to PG. It requires a divalent metal cation cofactor.

Reactions and transport:
1. NADH + Dihydroxyacetone phosphate + Hydrogen Ion => NAD + Glycerol 3-phosphate; catalyst: Glycerol-3-phosphate dehydrogenase [NAD(+)], cytoplasmic (Gpd1)
2. Arachidonyl-CoA + Glycerol 3-phosphate => Coenzyme A + LPA(20:4(5Z,8Z,11Z,14Z)/0:0); catalyst: Glycerol-3-phosphate acyltransferase 1, mitochondrial (Gpam)
3. LPA(20:4(5Z,8Z,11Z,14Z)/0:0) + cis-Vaccenoyl-CoA => Coenzyme A + PA(20:4(5Z,8Z,11Z,14Z)/18:1(11Z)); catalyst: 1-acyl-sn-glycerol-3-phosphate acyltransferase epsilon (Agpat5)
4. Transport: PA(20:4(5Z,8Z,11Z,14Z)/18:1(11Z)) [Mitochondrial Outer Membrane] => PA(20:4(5Z,8Z,11Z,14Z)/18:1(11Z)) [Mitochondrial Inner Membrane]
5. Cytidine triphosphate + PA(20:4(5Z,8Z,11Z,14Z)/18:1(11Z)) => CDP-DG(20:4(5Z,8Z,11Z,14Z)/18:1(11Z)) + Pyrophosphate; catalyst: Phosphatidate cytidylyltransferase 2 (Cds2); EC 2.7.7.41
6. CDP-DG(20:4(5Z,8Z,11Z,14Z)/18:1(11Z)) + Glycerol 3-phosphate => Cytidine monophosphate + PGP(20:4(5Z,8Z,11Z,14Z)/18:1(11Z)); catalyst: CDP-diacylglycerol--glycerol-3-phosphate 3-phosphatidyltransferase, mitochondrial (Pgs1); EC 2.7.8.5
7. Water + PGP(20:4(5Z,8Z,11Z,14Z)/18:1(11Z)) => Phosphate + PG(20:4(5Z,8Z,11Z,14Z)/18:1(11Z)); catalyst: Phosphatidylglycerophosphatase and protein-tyrosine phosphatase 1 (Ptpmt1)
8. CDP-DG(22:6(4Z,7Z,10Z,13Z,16Z,19Z)/18:1(9Z)) + PG(20:4(5Z,8Z,11Z,14Z)/18:1(11Z)) => Cytidine monophosphate + CL(20:4(5Z,8Z,11Z,14Z)/18:1(11Z)/22:6(4Z,7Z,10Z,13Z,16Z,19Z)/18:1(9Z)); catalyst: Cardiolipin synthase (CMP-forming) (Crls1)

Linked pathways:
Glycolysis via Dihydroxyacetone phosphate

Proteins:
Glycerol-3-phosphate acyltransferase 1, mitochondrial (Gpam, Q61586); Phosphatidylglycerophosphatase and protein-tyrosine phosphatase 1 (Ptpmt1, Q66GT5); CDP-diacylglycerol--glycerol-3-phosphate 3-phosphatidyltransferase, mitochondrial (Pgs1, Q8BHF7); Phosphatidate cytidylyltransferase 2 (Cds2, Q99L43); 1-acyl-sn-glycerol-3-phosphate acyltransferase epsilon (Agpat5, Q9D1E8); Cardiolipin synthase (CMP-forming) (Crls1, Q80ZM8); Glycerol-3-phosphate dehydrogenase [NAD(+)], cytoplasmic (Gpd1, P13707)

Metabolites:
Arachidonyl-CoA; CDP-DG(20:4(5Z,8Z,11Z,14Z)/18:1(11Z)); CDP-DG(22:6(4Z,7Z,10Z,13Z,16Z,19Z)/18:1(9Z)); CL(20:4(5Z,8Z,11Z,14Z)/18:1(11Z)/22:6(4Z,7Z,10Z,13Z,16Z,19Z)/18:1(9Z)); Coenzyme A; Cytidine monophosphate; Cytidine triphosphate; Dihydroxyacetone phosphate; Glycerol 3-phosphate; Hydrogen Ion; LPA(20:4(5Z,8Z,11Z,14Z)/0:0); NAD; NADH; PA(20:4(5Z,8Z,11Z,14Z)/18:1(11Z)); PG(20:4(5Z,8Z,11Z,14Z)/18:1(11Z)); PGP(20:4(5Z,8Z,11Z,14Z)/18:1(11Z)); Phosphate; Pyrophosphate; Water; cis-Vaccenoyl-CoA